# Cardiolipin Biosynthesis CL(18:1(9Z)/18:1(11Z)/22:5(4Z,7Z,10Z,13Z,16Z)/22:6(4Z,7Z,10Z,13Z,16Z,19Z)) (SMP0029020, PW029897)

Organism: Homo sapiens
Category: Metabolic

## Steps
1. NADH + Dihydroxyacetone phosphate + Hydrogen Ion => NAD + Glycerol 3-phosphate; catalysed by Glycerol-3-phosphate dehydrogenase [NAD(+)], cytoplasmic (GPD1)
2. Oleoyl-CoA + Glycerol 3-phosphate => Coenzyme A + LPA(18:1(9Z)/0:0); catalysed by Glycerol-3-phosphate acyltransferase 1, mitochondrial (GPAM)
3. LPA(18:1(9Z)/0:0) + cis-Vaccenoyl-CoA => Coenzyme A + PA(18:1(9Z)/18:1(11Z)); catalysed by 1-acyl-sn-glycerol-3-phosphate acyltransferase epsilon (AGPAT5)
4. Cytidine triphosphate + PA(18:1(9Z)/18:1(11Z)) => CDP-DG(18:1(9Z)/18:1(11Z)) + Pyrophosphate; catalysed by Phosphatidate cytidylyltransferase 2 (CDS2); EC 2.7.7.41
5. CDP-DG(18:1(9Z)/18:1(11Z)) + Glycerol 3-phosphate => Cytidine monophosphate + PGP(18:1(9Z)/18:1(11Z)); catalysed by CDP-diacylglycerol--glycerol-3-phosphate 3-phosphatidyltransferase, mitochondrial (PGS1); EC 2.7.8.5
6. Water + PGP(18:1(9Z)/18:1(11Z)) => PG(18:1(9Z)/18:1(11Z)) + Phosphate; catalysed by Phosphatidylglycerophosphatase and protein-tyrosine phosphatase 1 (PTPMT1)
7. PG(18:1(9Z)/18:1(11Z)) + CDP-DG(22:5(4Z,7Z,10Z,13Z,16Z)/22:6(4Z,7Z,10Z,13Z,16Z,19Z)) => Cytidine monophosphate + CL(18:1(9Z)/18:1(11Z)/22:5(4Z,7Z,10Z,13Z,16Z)/22:6(4Z,7Z,10Z,13Z,16Z,19Z)); catalysed by Cardiolipin synthase (CRLS1)

## Linked pathways
Glycolysis via Dihydroxyacetone phosphate

## Proteins
Phosphatidate cytidylyltransferase 2 (CDS2, O95674); Cardiolipin synthase (CRLS1, Q9UJA2); CDP-diacylglycerol--glycerol-3-phosphate 3-phosphatidyltransferase, mitochondrial (PGS1, Q32NB8); Glycerol-3-phosphate acyltransferase 1, mitochondrial (GPAM, Q9HCL2); Glycerol-3-phosphate dehydrogenase [NAD(+)], cytoplasmic (GPD1, P21695); Phosphatidylglycerophosphatase and protein-tyrosine phosphatase 1 (PTPMT1, Q8WUK0); 1-acyl-sn-glycerol-3-phosphate acyltransferase epsilon (AGPAT5, Q9NUQ2)

## Metabolites
CDP-DG(18:1(9Z)/18:1(11Z)); CDP-DG(22:5(4Z,7Z,10Z,13Z,16Z)/22:6(4Z,7Z,10Z,13Z,16Z,19Z)); CL(18:1(9Z)/18:1(11Z)/22:5(4Z,7Z,10Z,13Z,16Z)/22:6(4Z,7Z,10Z,13Z,16Z,19Z)); Coenzyme A; Cytidine monophosphate; Cytidine triphosphate; Dihydroxyacetone phosphate; Glycerol 3-phosphate; Hydrogen Ion; LPA(18:1(9Z)/0:0); NAD; NADH; Oleoyl-CoA; PA(18:1(9Z)/18:1(11Z)); PG(18:1(9Z)/18:1(11Z)); PGP(18:1(9Z)/18:1(11Z)); Phosphate; Pyrophosphate; Water; cis-Vaccenoyl-CoA

## Description
Cardiolipin (CL) is an important component of the inner mitochondrial membrane where it constitutes about 20% of the total lipid composition. It is essential for the optimal function of numerous enzymes that are involved in mitochondrial energy metabolism. (Wikipedia) Cardiolipin biosynthesis occurs mainly in the mitochondria, but there also exists an alternative synthesis route for CDP-diacylglycerol that takes place in the endoplasmic reticulum. This second route may supplement this pathway. All membrane-localized enzymes are coloured dark green in the image. First, dihydroxyacetone phosphate (or glycerone phosphate) from glycolysis is used by the cytosolic enzyme glycerol-3-phosphate dehydrogenase [NAD(+)] to synthesize sn-glycerol 3-phosphate. Second, the mitochondrial outer membrane enzyme glycerol-3-phosphate acyltransferase esterifies an acyl-group to the sn-1 position of sn-glycerol 3-phosphate to form 1-acyl-sn-glycerol 3-phosphate (lysophosphatidic acid or LPA). Third, the enzyme 1-acyl-sn-glycerol-3-phosphate acyltransferase converts LPA into phosphatidic acid (PA or 1,2-diacyl-sn-glycerol 3-phosphate) by esterifying an acyl-group to the sn-2 position of the glycerol backbone. PA is then transferred to the inner mitochondrial membrane to continue cardiolipin synthesis. Fourth, magnesium-dependent phosphatidate cytidylyltransferase catalyzes the conversion of PA into CDP-diacylglycerol. Fifth, CDP-diacylglycerol--glycerol-3-phosphate 3-phosphatidyltransferase synthesizes phosphatidylglycerophosphate (PGP). Sixth, phosphatidylglycerophosphatase and protein-tyrosine phosphatase dephosphorylates PGP to form phosphatidylglycerol (PG). Last, cardiolipin synthase catalyzes the synthesis of cardiolipin by transferring a phosphatidyl group from a second CDP-diacylglycerol to PG. It requires a divalent metal cation cofactor.

## References
PMID 16678169, PMID 21173190, PMID 22409430, PMID 18238778, PMID 16460752, PMID 24549054, PMID 7772607, PMID 14702039, PMID 17974005